Pentose phosphate pathway in an organism or community that the file does not name
Subsystem of bin_10_operams (gzampieri/coco_paper), a genome-scale metabolic model of an organism or community that the file does not name. It holds 6 reactions and 6 genes.
The model file names no subsystems; reactions are grouped by the subsystem or pathway that their identifiers have in BiGG, VMH, KEGG or MetaCyc, so a group may be only a fragment of its pathway.

- D-Glucose 6-phosphate <=> Beta D glucose 6 phosphate in the cytosol. Glucose 6 phosphate isomerase (EC 5.3.1.9), encoded by bin_10_operams__2_16.
- Alpha-D-Ribose 5-phosphate <=> D-Ribulose 5-phosphate in the cytosol. Ribose-5-phosphate isomerase (EC 5.3.1.6), encoded by bin_10_operams__7_111.
- D-Ribulose 5-phosphate <=> D-Xylulose 5-phosphate in the cytosol. Ribulose 5-phosphate 3-epimerase (EC 5.1.3.1), encoded by bin_10_operams__6_32.
- Alpha-D-Ribose 5-phosphate + D-Xylulose 5-phosphate <=> Glyceraldehyde 3-phosphate + Sedoheptulose 7-phosphate in the cytosol. Transketolase (EC 2.2.1.1), encoded by bin_10_operams__2_61 and bin_10_operams__2_62.
- Glyceraldehyde 3-phosphate + Sedoheptulose 7-phosphate <=> D-Erythrose 4-phosphate + D-Fructose 6-phosphate in the cytosol. Transaldolase (EC 2.2.1.2), encoded by bin_10_operams__7_83.
- D-Erythrose 4-phosphate + D-Xylulose 5-phosphate <=> D-Fructose 6-phosphate + Glyceraldehyde 3-phosphate in the cytosol. Transketolase (EC 2.2.1.1), encoded by bin_10_operams__2_61 and bin_10_operams__2_62.